Purine catabolism in Campylobacter coli 132 6
Subsystem of AGORA2 Campylobacter coli 132 6, a genome-scale metabolic model of Campylobacter coli 132 6, version 2.01. It holds 8 reactions and 5 genes.

1. 5aizc decarboxylase (5AIZCDC), EC 4.1.1.21
   5-amino-1-(5-phospho-D-ribosyl)imidazole-4-carboxylate + H+ -> 5-amino-1-(5-phospho-D-ribosyl)imidazole + CO2  (cytosol)
   Genes: (unknown gene and CCO5_RS07810) or CCO5_RS07810
   MetaNetX MNXR81638

2. 5-Hydroxyisourate amidohydrolase (5HISAH)
   5-Hydroxyisourate + H2O <-> 5-Hydroxy-2-oxo-4-ureido-2,5-dihydro-1H-imidazole-5-carboxylate + H+  (cytosol)
   Genes: FOC43_RS01690 [WP_002786473.1] or CCO5_RS07990 or WP_002814321.1

3. Purine nucleoside:orthophosphate ribosyltransferase (PNSDOPRT)
   Nebularine + phosphate <-> Purine + alpha-D-Ribose 1-phosphate  (cytosol)
   Genes: FOC43_RS07225 [WP_002779357.1]

4. Purine-Nucleoside Phosphorylase (Guanosine) (PUNP3), EC 2.4.2.1, 2.4.2.15
   Guanosine + phosphate <-> Guanine + alpha-D-Ribose 1-phosphate  (cytosol)
   Genes: FOC43_RS07225 [WP_002779357.1]
   Rhea 13236; KEGG R02147; MetaNetX MNXR103345

5. Purine-Nucleoside Phosphorylase (Deoxyguanosine) (PUNP4), EC 2.4.2.1, 2.4.2.4
   Deoxyguanosine + phosphate <-> 2-Deoxy-D-ribose 1-phosphate + Guanine  (cytosol)
   Genes: FOC43_RS07225 [WP_002779357.1]
   Rhea 27741; KEGG R01969; MetaNetX MNXR103346

6. Purine-Nucleoside Phosphorylase (Deoxyadenosine) (PUNP2), EC 2.4.2.1
   2-deoxyadenosine + phosphate <-> 2-Deoxy-D-ribose 1-phosphate + Adenine  (cytosol)
   Genes: FOC43_RS07225 [WP_002779357.1]
   Rhea 27745; KEGG R02557; MetaNetX MNXR103344

7. Purine-Nucleoside Phosphorylase (Deoxyinosine) (PUNP6), EC 2.4.2.1, 2.4.2.4
   Deoxyinosine + phosphate <-> 2-Deoxy-D-ribose 1-phosphate + Hypoxanthine  (cytosol)
   Genes: FOC43_RS07225 [WP_002779357.1]
   Rhea 27753; KEGG R02748; MetaNetX MNXR103348

8. Purine-Nucleoside Phosphorylase (Inosine) (PUNP5), EC 2.4.2.1, 2.4.2.15
   Inosine + phosphate <-> Hypoxanthine + alpha-D-Ribose 1-phosphate  (cytosol)
   Genes: FOC43_RS07225 [WP_002779357.1]
   Rhea 27649; KEGG R01863; MetaNetX MNXR103347